Folate Metabolism in an organism or community that the file does not name
Subsystem of GCF_902166105.1 (pascalaldo/bigg_models_data), a genome-scale metabolic model of an organism or community that the file does not name. It holds 6 reactions and 5 genes.
The model file names no subsystems; reactions are grouped by the subsystem or pathway that their identifiers have in BiGG, VMH, KEGG or MetaCyc, so a group may be only a fragment of its pathway.

- Folate + NADPH + H+ -> 7,8-Dihydrofolate + NADP+ in the cytosol. Folate reductase (EC 1.5.1.3), encoded by CLOINNGCF_902166105_01055. Rhea 31103, 31104; KEGG R02236; MetaNetX MNXR97400.
- ATP + Formate + 5,6,7,8-Tetrahydrofolate -> 10-Formyltetrahydrofolate + ADP + Phosphate in the cytosol. Formate-tetrahydrofolate ligase (EC 6.3.4.3), encoded by CLOINNGCF_902166105_04110 or CLOINNGCF_902166105_10035. Rhea 20221, 20222; KEGG R00943; MetaNetX MNXR99672.
- H2O + 5,10-Methenyltetrahydrofolate <-> 10-Formyltetrahydrofolate + H+ in the cytosol. Methenyltetrahydrofolate cyclohydrolase (EC 1.5.1.15, 3.5.4.9), encoded by CLOINNGCF_902166105_04110 or CLOINNGCF_902166105_10035. Rhea 23700, 23701; KEGG R01655; MetaNetX MNXR101748.
- Glycolaldehyde + H2O + NAD+ -> Glycolate + 2 H+ + NADH in the cytosol. Glycolaldehyde dehydrogenase (EC 1.2.1.21), encoded by CLOINNGCF_902166105_08245. Rhea 20001, 20002; KEGG R01333; MetaNetX MNXR100060.
- 5,10-Methylenetetrahydrofolate + NADP+ <-> 5,10-Methenyltetrahydrofolate + NADPH in the cytosol. Methylenetetrahydrofolate dehydrogenase (NADP) (EC 1.5.1.5), encoded by CLOINNGCF_902166105_10035. Rhea 22812, 22813; KEGG R01220; MetaNetX MNXR101749.
- 2 H+ + 5,10-Methylenetetrahydrofolate + NADPH -> 5-Methyltetrahydrofolate + NADP+ in the cytosol. 5 10 methylenetetrahydrofolatereductase  NADPH (EC 1.5.1.20), encoded by CLOINNGCF_902166105_00045. Rhea 19817, 19818; KEGG R01224; MetaNetX MNXR101752.